One subsystem of Achromobacter xylosoxidans GCA_001957045.1 (cristalzucsd/Achromobacter_xylosoxidans), a genome-scale metabolic model of Achromobacter xylosoxidans: 22 reactions and 40 genes.
The model file names no subsystems; reactions are grouped by the subsystem or pathway that their identifiers have in BiGG, VMH, KEGG or MetaCyc, so a group may be only a fragment of its pathway.

reaction | equation | compartment | EC | gene rule | PMID
3-deoxy-D-arabino-heptulosonate 7-phosphate synthetase | Phosphoenolpyruvate + D-Erythrose 4-phosphate + H2O => Phosphate + 2-Dehydro-3-deoxy-D-arabino-heptonate 7-phosphate | cytoplasm | 2.5.1.54 | G_OMG85924__46__1 [OMG85924.1] or G_OMG78715__46__1 [OMG78715.1] | -
3-dehydroquinate synthase | 2-Dehydro-3-deoxy-D-arabino-heptonate 7-phosphate => Phosphate + 3-Dehydroquinate | cytoplasm | 4.2.3.4 | G_OMG86729__46__1 [OMG86729.1] | -
3-dehydroquinate dehydratase, irreversible | 3-Dehydroquinate => 3-Dehydroshikimate + H2O | cytoplasm | 4.2.1.10 | G_OMG81319__46__1 [OMG81319.1] | -
Shikimate dehydrogenase | H+ + 3-Dehydroshikimate + NADPH <=> Shikimate + NADP+ | cytoplasm | 1.1.1.25, 1.1.1.282 | G_OMG81329__46__1 [OMG81329.1] or G_OMG81329__46__1 [OMG81329.1] or G_OMG84924__46__1 [OMG84924.1] or G_OMG76415__46__1 [OMG76415.1] | -
Shikimate kinase | Shikimate + ATP => H+ + ADP + Shikimate 5-phosphate | cytoplasm | 2.7.1.71 | G_OMG86728__46__1 [OMG86728.1] | -
3-phosphoshikimate 1-carboxyvinyltransferase | Phosphoenolpyruvate + Shikimate 5-phosphate <=> Phosphate + 5-O-(1-Carboxyvinyl)-3-phosphoshikimate | cytoplasm | 2.5.1.19 | G_OMG85766__46__1 [OMG85766.1] | -
Chorismate synthase | 5-O-(1-Carboxyvinyl)-3-phosphoshikimate => Phosphate + Chorismate | cytoplasm | 4.2.3.5 | G_OMG89212__46__1 [OMG89212.1] | -
Anthranilate synthase | Chorismate + L-Glutamine => H+ + L-Glutamate + Anthranilate + Pyruvate | cytoplasm | 4.1.3.27 | G_OMG91259__46__1 [OMG91259.1] and (G_OMG91024__46__1 [OMG91024.1] or G_OMG91024__46__1 [OMG91024.1] or G_OMG91024__46__1 [OMG91024.1]) | -
Anthranilate phosphoribosyltransferase | Anthranilate + 5-Phospho-alpha-D-ribose 1-diphosphate => N-(5-Phospho-D-ribosyl)anthranilate + Diphosphate | cytoplasm | 2.4.2.18 | G_OMG91025__46__1 [OMG91025.1] | -
Phosphoribosylanthranilate isomerase (irreversible) | N-(5-Phospho-D-ribosyl)anthranilate => 1-(2-Carboxyphenylamino)-1-deoxy-D-ribulose 5-phosphate | cytoplasm | 5.3.1.24 | G_OMG81685__46__1 [OMG81685.1] or G_OMG81685__46__1 [OMG81685.1] | -
Indole-3-glycerol-phosphate synthase | H+ + 1-(2-Carboxyphenylamino)-1-deoxy-D-ribulose 5-phosphate => C'-(3-Indolyl)-glycerol 3-phosphate + H2O + CO2 | cytoplasm | 4.1.1.48 | G_OMG91026__46__1 [OMG91026.1] | -
Tryptophan synthase (indoleglycerol phosphate) | C'-(3-Indolyl)-glycerol 3-phosphate => Glyceraldehyde 3-phosphate + Indole | cytoplasm | 4.1.2.8, 4.2.1.20 | (G_OMG82883__46__1 [OMG82883.1] or G_OMG86002__46__1 [OMG86002.1]) and (G_OMG85611__46__1 [OMG85611.1] or G_OMG82884__46__1 [OMG82884.1]) | -
Tryptophanase (L-tryptophan) | L-Tryptophan + H2O <=> Ammonium + Indole + Pyruvate | cytoplasm | 4.1.99.1 | G_OMG85812__46__1 [OMG85812.1] | -
Tryptophan synthase (indole) | L-Serine + Indole => L-Tryptophan + H2O | cytoplasm | 4.2.1.122, 4.2.1.20 | (G_OMG86002__46__1 [OMG86002.1] or G_OMG82883__46__1 [OMG82883.1]) and (G_OMG85611__46__1 [OMG85611.1] or G_OMG82884__46__1 [OMG82884.1]) | -
Tryptophan synthase (indoleglycerol phosphate) | L-Serine + C'-(3-Indolyl)-glycerol 3-phosphate => Glyceraldehyde 3-phosphate + L-Tryptophan + H2O | cytoplasm | 4.2.1.20 | (G_OMG86002__46__1 [OMG86002.1] or G_OMG82883__46__1 [OMG82883.1]) and (G_OMG85611__46__1 [OMG85611.1] or G_OMG82884__46__1 [OMG82884.1]) | -
Phenylalanine transaminase | 2-Oxoglutarate + L-Phenylalanine <=> Phenylpyruvate + L-Glutamate | cytoplasm | 2.6.1.57, 2.6.1.5, 2.6.1.9, 2.6.1.1 | G_OMG79407__46__1 [OMG79407.1] or G_OMG89633__46__1 [OMG89633.1] or G_OMG81818__46__1 [OMG81818.1] or G_OMG76855__46__1 [OMG76855.1] or G_OMG77275__46__1 [OMG77275.1] or G_OMG77275__46__1 [OMG77275.1] or G_OMG76894__46__1 [OMG76894.1] or G_OMG80309__46__1 [OMG80309.1] or G_OMG80064__46__1 [OMG80064.1] or G_OMG89413__46__1 [OMG89413.1] or G_OMG87644__46__1 [OMG87644.1] or G_OMG87644__46__1 [OMG87644.1] or G_OMG76281__46__1 [OMG76281.1] or G_OMG90400__46__1 [OMG90400.1] or G_OMG85764__46__1 [OMG85764.1] or G_OMG80287__46__1 [OMG80287.1] or G_OMG91182__46__1 [OMG91182.1] or G_OMG89180__46__1 [OMG89180.1] | -
Tyrosine transaminase | 2-Oxoglutarate + L-Tyrosine <=> 3-(4-Hydroxyphenyl)pyruvate + L-Glutamate | cytoplasm | 2.6.1.57, 2.6.1.5, 2.6.1.9, 2.6.1.1 | G_OMG80287__46__1 [OMG80287.1] or G_OMG89612__46__1 [OMG89612.1] | -
Prephenate dehydratase | H+ + Prephenate <=> Phenylpyruvate + H2O + CO2 | cytoplasm | 4.2.1.91, 4.2.1.51 | G_OMG75752__46__1 [OMG75752.1] | -
Chorismate mutase | Chorismate => Prephenate | cytoplasm | 5.4.99.5 | G_OMG85763__46__1 [OMG85763.1] | -
Prephenate dehydrogenase | NAD+ + Prephenate => 3-(4-Hydroxyphenyl)pyruvate + NADH + CO2 | cytoplasm | 1.3.1.12 | G_OMG85765__46__1 [OMG85765.1] | -
Quinate dehydrogenase | NAD+ + Quinate => 2 H+ + 3-Dehydroquinate + NADH | cytoplasm | 1.1.1.24, 1.1.1.282 | G_OMG76415__46__1 [OMG76415.1] | -
Quinate dehydrogenase (NADP) | NADP+ + Quinate => 2 H+ + 3-Dehydroquinate + NADPH | cytoplasm | - | G_OMG76415__46__1 [OMG76415.1] | -

Subsystem: Tyrosine, Tryptophan, and Phenylalanine Metabolism